One subsystem of Path2Models BMID000000140284, a genome-scale metabolic model of Brevundimonas subvibrioides (strain ATCC 15264 / DSM 4735 / LMG 14903 / NBRC 16000 / CB 81): 25 reactions and 44 genes.
The model assigns no subsystems; reactions are grouped by the KEGG pathway of their KEGG reaction, so a group may be only a fragment of its pathway. Arrows are two-way because the pipeline did not curate directions.

1. (S)-3-Hydroxybutanoyl-CoA hydro-lyase, EC 4.2.1.-, 4.2.1.116, 4.2.1.17, 4.2.1.55
   H2O + crotonoyl-CoA(4-) ⇌ (S)-3-hydroxybutanoyl-CoA(4-)  (intracellular)
   Genes: Bresu_0610 or Bresu_1876 or MetaCyc_GHJJ_1598_MONOMER or MetaCyc_GHJJ_1786_MONOMER or MetaCyc_GHJJ_1901_MONOMER or MetaCyc_GHJJ_2052_MONOMER or MetaCyc_GHJJ_2460_MONOMER or MetaCyc_GHJJ_2692_MONOMER or MetaCyc_GHJJ_3393_MONOMER

2. (S)-3-Hydroxybutanoyl-CoA:NAD+ oxidoreductase, EC 1.1.1.157, 1.1.1.211, 1.1.1.35
   H(+) + NADH(2-) + acetoacetyl-CoA(4-) ⇌ (S)-3-hydroxybutanoyl-CoA(4-) + NAD(+)  (intracellular)
   Genes: Bresu_0610 or Bresu_0266

3. (S)-3-Hydroxybutanoyl-CoA 3-epimerase, EC 5.1.2.3
   (R)-3-hydroxybutanoyl-CoA(4-) ⇌ (S)-3-hydroxybutanoyl-CoA(4-)  (intracellular)
   Genes: Bresu_0610

4. (S)-3-Hydroxybutanoyl-CoA:NADP+ oxidoreductase, EC 1.1.1.157, 1.1.1.35
   H(+) + acetoacetyl-CoA(4-) + NADPH ⇌ (S)-3-hydroxybutanoyl-CoA(4-) + NADP(+)  (intracellular)
   Genes: Bresu_0266 or Bresu_0610

5. Succinate-semialdehyde:NADP+ oxidoreductase, EC 1.2.1.16, 1.2.1.79
   2 H(+) + succinate(2-) + NADPH ⇌ 4-oxobutanoate + H2O + NADP(+)  (intracellular)
   Genes: Bresu_0167 or Bresu_0333 or Bresu_2049

6. (R)-3-Hydroxybutanoyl-CoA:NADP+ oxidoreductase, EC 1.1.1.36
   H(+) + acetoacetyl-CoA(4-) + NADPH ⇌ (R)-3-hydroxybutanoyl-CoA(4-) + NADP(+)  (intracellular)
   Genes: Bresu_0821

7. R04254, EC 2.3.1.-
   CoA + poly(3-hydroxybutyrate) ⇌ (R)-3-hydroxybutanoyl-CoA(4-)  (intracellular)
   Genes: Bresu_1909

8. (3R)-3-Hydroxybutanoyl-CoA hydro-lyase, EC 1.1.1.36, 4.2.1.55
   H2O + crotonoyl-CoA(4-) ⇌ (R)-3-hydroxybutanoyl-CoA(4-)  (intracellular)

9. R03545, EC 1.1.1.-
   H(+) + butanal + NADPH ⇌ butan-1-ol + NADP(+)  (intracellular)

10. R03544, EC 1.1.1.-
   H(+) + NADH(2-) + butanal ⇌ butan-1-ol + NAD(+)  (intracellular)

11. (R)-3-Hydroxybutanoate:NAD+ oxidoreductase, EC 1.1.1.30
   (R)-3-hydroxybutanoate + NAD(+) ⇌ H(+) + NADH(2-) + acetoacetate  (intracellular)
   Genes: Bresu_2563 or MetaCyc_GHJJ_2603_MONOMER

12. (S)-3-hydroxy-3-methylglutaryl-CoA acetoacetate-lyase (acetyl-CoA-forming), EC 4.1.3.4
   acetoacetate + acetyl-CoA(4-) ⇌ (3S)-3-hydroxy-3-methylglutaryl-CoA(5-)  (intracellular)
   Genes: Bresu_3234 or MetaCyc_GHJJ_3291_MONOMER

13. succinyl-CoA:acetoacetate CoA-transferase, EC 2.8.3.5
   acetoacetate + succinyl-CoA(5-) ⇌ acetoacetyl-CoA(4-) + succinate(2-)  (intracellular)
   Genes: Bresu_1717 or Bresu_1719

14. Acetyl-CoA:acetyl-CoA C-acetyltransferase, EC 2.3.1.16, 2.3.1.9
   CoA + acetoacetyl-CoA(4-) ⇌ 2 acetyl-CoA(4-)  (intracellular)
   Genes: Bresu_0609 or Bresu_0761 or Bresu_1439 or Bresu_2043 or Bresu_3227

15. Acetyl-CoA:formate C-acetyltransferase, EC 1.97.1.4, 2.3.1.54
   CoA + pyruvate ⇌ acetyl-CoA(4-) + formate  (intracellular)
   Genes: Bresu_0552 or Bresu_1983 or Bresu_1984 or Bresu_1985 or Bresu_1988 or Bresu_3327

16. pyruvate:ferredoxin 2-oxidoreductase (CoA-acetylating), EC 1.2.7.-, 1.2.7.1
   H(+) + CO(2) + reduced ferredoxin + acetyl-CoA(4-) ⇌ CoA + oxidized ferredoxin + pyruvate  (intracellular)
   Genes: Bresu_0552 or Bresu_1983 or Bresu_1984 or Bresu_1985 or Bresu_1988 or Bresu_3327

17. pyruvate:pyruvate acetaldehydetransferase (decarboxylating), EC 2.2.1.6, 4.1.3.18
   H(+) + 2 pyruvate ⇌ CO(2) + 2-acetyllactate  (intracellular)
   Genes: Bresu_3090 or Bresu_3091 or Bresu_3217 or MetaCyc_GHJJ_3148_MONOMER

18. Butanoyl-CoA:acetate CoA-transferase, EC 2.8.3.8
   acetyl-CoA(4-) + butyrate ⇌ butanoyl-CoA + acetate  (intracellular)
   Genes: MetaCyc_GHJJ_1738_MONOMER

19. Butanoyl-CoA:oxygen 2-oxidoreductase, EC 1.3.3.6, 1.3.8.1, 1.3.8.7, 1.3.99.-, 1.3.99.2, 1.3.99.3
   H(+) + crotonoyl-CoA(4-) + FADH2 ⇌ H(+) + butanoyl-CoA + FAD  (intracellular)
   Genes: Bresu_0831

20. Butanoyl-CoA:(acceptor) 2,3-oxidoreductase, EC 1.3.1.44, 1.3.8.1, 1.3.99.2
   H(+) + NADH(2-) + crotonoyl-CoA(4-) ⇌ butanoyl-CoA + NAD(+)  (intracellular)
   Genes: Bresu_0831

21. butanal:NADP+ oxidoreductase (CoA-acylating), EC 1.2.1.10, 1.2.1.57
   H(+) + butanoyl-CoA + NADPH ⇌ butanal + CoA + NADP(+)  (intracellular)

22. Succinate-semialdehyde:NAD+ oxidoreductase, EC 1.2.1.16, 1.2.1.24
   2 H(+) + NADH(2-) + succinate(2-) ⇌ 4-oxobutanoate + H2O + NAD(+)  (intracellular)
   Genes: Bresu_0167 or Bresu_0333 or Bresu_2049

23. Succinate:ubiquinone oxidoreductase, EC 1.3.5.1
   succinate(2-) + Ubiquinone ⇌ Ubiquinol + fumarate(2-)  (intracellular)
   Genes: Bresu_0435 or Bresu_0436 or Bresu_0437 or Bresu_0438

24. R05118, EC 3.1.1.75
   (R)-3-[(R)-3-hydroxybutanoyloxy]butanoate + Poly[(R)-3-hydroxybutanoate]x ⇌ H2O + poly(3-hydroxybutyrate)  (intracellular)
   Genes: Bresu_0523

25. R03937, EC 4.2.1.-
   4 H(+) + H2O + trans-glutaconyl-CoA ⇌ 3 H(+) + 2-Hydroxyglutaryl-CoA  (intracellular)
   Genes: MetaCyc_GHJJ_2453_MONOMER

Genes: Bresu_0610, Bresu_0266, Bresu_1876, MetaCyc_GHJJ_1598_MONOMER, MetaCyc_GHJJ_1786_MONOMER, MetaCyc_GHJJ_1901_MONOMER, MetaCyc_GHJJ_2052_MONOMER, MetaCyc_GHJJ_2460_MONOMER, MetaCyc_GHJJ_2692_MONOMER, MetaCyc_GHJJ_3393_MONOMER, Bresu_0831, Bresu_0609, Bresu_0761, Bresu_1439, Bresu_2043, Bresu_3227, Bresu_3234, MetaCyc_GHJJ_3291_MONOMER, Bresu_2563, MetaCyc_GHJJ_2603_MONOMER, Bresu_1717, Bresu_1719, Bresu_0167, Bresu_0333, Bresu_2049, Bresu_3090, Bresu_3091, Bresu_3217, MetaCyc_GHJJ_3148_MONOMER, Bresu_0821, Bresu_1909, Bresu_0523, Bresu_0552, Bresu_1983, Bresu_1984, Bresu_1985, Bresu_1988, Bresu_3327, Bresu_0435, Bresu_0436, Bresu_0437, Bresu_0438, MetaCyc_GHJJ_1738_MONOMER, MetaCyc_GHJJ_2453_MONOMER

Subsystem: Butanoate metabolism